GCA_900475675.1 (dienerlab/2026_strain_course): L-valine degradation III (oxidative Stickland reaction)
Organism: an organism or community that the file does not name
3 reactions and 1 gene.

1. L-Leucine:2-oxoglutarate aminotransferase, EC 2.6.1.42
   2-Oxoglutarate + L-Leucine ⇌ L-Glutamate + 4MOP  (cytosol)
   Genes: LS483403_1_696

2. L-Valine:2-oxoglutarate aminotransferase, EC 2.6.1.42
   2-Oxoglutarate + L-Valine ⇌ L-Glutamate + 3-Methyl-2-oxobutanoate  (cytosol)
   Genes: LS483403_1_696

3. L-Isoleucine:2-oxoglutarate aminotransferase, EC 2.6.1.42
   2-Oxoglutarate + L-Isoleucine ⇌ L-Glutamate + 3MOP  (cytosol)
   Genes: LS483403_1_696